# Valine, leucine and isoleucine biosynthesis - Helicobacter pylori 83
KEGG pathway hpx00290
Organism: Helicobacter pylori 83 (Prokaryotes > Bacteria > Campylobacterota > Helicobacter)
Projected from a reference pathway through KEGG orthologs, so not all of it need apply to this organism.
Class: Metabolism > Amino acid metabolism

## Valine/isoleucine biosynthesis, pyruvate => valine / 2-oxobutanoate => isoleucine (module M00019, partly present)
Step 1: Pyruvate => (S)-2-Acetolactate. Reaction R00226. No gene is listed for this step.
Step 2: (S)-2-Acetolactate <=> 3-Hydroxy-3-methyl-2-oxobutanoic acid (R05071, EC 1.1.1.86). Catalysed by ketol-acid reductoisomerase: ilvC (HMPREF0462_0388).
Step 3: 3-Hydroxy-3-methyl-2-oxobutanoic acid <=> (R)-2,3-Dihydroxy-3-methylbutanoate. (R)-2,3-Dihydroxy-3-methylbutanoate + NADP+ <=> 3-Hydroxy-3-methyl-2-oxobutanoic acid + NADPH + H+ (R04440, EC 1.1.1.86). Catalysed by ketol-acid reductoisomerase: ilvC.
Alternative to steps 2-3: (S)-2-Acetolactate => (R)-2,3-Dihydroxy-3-methylbutanoate. (R)-2,3-Dihydroxy-3-methylbutanoate + NADP+ <=> (S)-2-Acetolactate + NADPH + H+ (R04439, EC 1.1.1.86). Catalysed by ketol-acid reductoisomerase: ilvC.
Step 4: (R)-2,3-Dihydroxy-3-methylbutanoate => 3-Methyl-2-oxobutanoic acid. Reaction R04441. No gene is listed for this step.
Step 5: 3-Methyl-2-oxobutanoic acid => L-Valine. L-Valine + 2-Oxoglutarate <=> 3-Methyl-2-oxobutanoic acid + L-Glutamate (R01214, EC 2.6.1.42). Catalysed by branched-chain amino acid aminotransferase: ilvE (HMPREF0462_1449).
Step 6: New starting compound: 2-Oxobutanoate => (S)-2-Aceto-2-hydroxybutanoate. Reaction R08648. No gene is listed for this step.
Step 7: (S)-2-Aceto-2-hydroxybutanoate <=> (R)-3-Hydroxy-3-methyl-2-oxopentanoate (R05069, EC 1.1.1.86). Catalysed by ketol-acid reductoisomerase: ilvC.
Step 8: (R)-3-Hydroxy-3-methyl-2-oxopentanoate <=> (R)-2,3-Dihydroxy-3-methylpentanoate. (R)-2,3-Dihydroxy-3-methylpentanoate + NADP+ <=> (R)-3-Hydroxy-3-methyl-2-oxopentanoate + NADPH + H+ (R05068, EC 1.1.1.86). Catalysed by ketol-acid reductoisomerase: ilvC.
Step 9: (R)-2,3-Dihydroxy-3-methylpentanoate => (S)-3-Methyl-2-oxopentanoic acid. Reaction R05070. No gene is listed for this step.
Step 10: (S)-3-Methyl-2-oxopentanoic acid => L-Isoleucine. L-Isoleucine + 2-Oxoglutarate <=> (S)-3-Methyl-2-oxopentanoic acid + L-Glutamate (R02199, EC 2.6.1.42). Catalysed by branched-chain amino acid aminotransferase: ilvE.

## Further reactions
L-Leucine <=> 4-Methyl-2-oxopentanoate. L-Leucine + 2-Oxoglutarate <=> 4-Methyl-2-oxopentanoate + L-Glutamate (R01090, EC 2.6.1.42). Catalysed by branched-chain amino acid aminotransferase: ilvE.
